AGORA2 Campylobacter jejuni subsp jejuni LMG 9879: Sulfur metabolism
Organism: Campylobacter jejuni subsp jejuni LMG 9879
6 reactions and 9 genes.

reaction | equation | compartment | EC | gene rule | PMID
S-Alkyl-L-cysteine S-oxide alkyl-sulfenate-lyase | S-Alkyl-L-cysteine S-oxide <-> 2-aminoacrylic acid + Alkyl sulfenate | cytosol | - | WP_002864219.1 or CJE120_RS04975 | -
thiol-containing-reductant:hydroperoxide oxidoreductase | 2 Aryl thiol + Hydroperoxide <-> H2O + alcohol + Oxidized thiol-containing reductant (R-S-S-R) | cytosol | - | WP_002854561.1 | -
2-mercaptoethanesulfonate,acetoacetate:NADP+ oxidoreductase | Acetoacetate + Coenzyme M + NADP+ <-> CO2 + NADPH + 2-(2-Oxopropylthio)ethanesulfonate | cytosol | - | WP_002857228.1 | -
3-Phosphoadenylylsulfate:triglucosyl-1-O-alkyl-2-O-acylglycerol 6-sulfotransferase | alpha-D-Glucosyl-1,6-alpha-D-glucosyl-1,6-alpha-D-glucosyl-1,3-1-O- alkyl-2-O-acylglycerol + Phosphoadenosine phosphosulfate <-> 6-Sulfo-alpha-D-glucosyl-1,6-alpha-D-glucosyl-1,6-alpha-D-glucosyl- 1,3-1-O-alkyl-2-O-acylglycerol + H+ + adenosine 3,5-bismonophosphate(4-) | cytosol | - | WP_032596526.1 | -
Thioredoxin reductase (EC 1.8.1.9) | H+ + NADPH + Oxidized thioredoxin <-> NADP+ + Reduced thioredoxin | cytosol | 1.8.1.9 | CJE120_RS03250 or CJE120_RS03675 | -
Thiosulfate thiol sulfurtransferase | 2 Reduced glutathione + thiosulfate(2-) <-> Oxidized glutathione + Hydrogen sulfide + Sulfite | cytosol | - | CJE120_RS07350 or WP_002858709.1 | -